KBase model GCF_000695095.2: Streptomycin biosynthesis
Organism: Gemmatimonas phototrophica
7 reactions and 8 genes.
The model file names no subsystems; reactions are grouped by the subsystem or pathway that their identifiers have in BiGG, VMH, KEGG or MetaCyc, so a group may be only a fragment of its pathway.

reaction | equation | compartment | EC | gene rule | PMID
dTTP:alpha-D-glucose-1-phosphate thymidylyltransferase | Glucose-1-phosphate + TTP <-> PPi + dTDPglucose | cytosol | 2.7.7.24 | GEMMAAP_RS12695 and GEMMAAP_RS08460 and GEMMAAP_RS12685 | -
dTDPglucose 4,6-hydro-lyase | dTDPglucose -> H2O + dTDP-4-oxo-6-deoxy-D-glucose | cytosol | 4.2.1.46 | GEMMAAP_RS03740 | -
dTDP-4-dehydro-6-deoxy-D-glucose 3,5-epimerase | dTDP-4-oxo-6-deoxy-D-glucose -> dTDP-4-oxo-L-rhamnose | cytosol | 5.1.3.13 | - | -
dTDP-6-deoxy-L-mannose:NADP+ 4-oxidoreductase | NADPH + H+ + dTDP-4-oxo-L-rhamnose -> NADP + dTDP-rhamnose | cytosol | 1.1.1.133 | - | -
1D-myo-Inositol 3-phosphate phosphohydrolase | H2O + Inositol 3-phosphate -> Phosphate + L-Inositol | cytosol | 3.1.3.25 | GEMMAAP_RS05285 | -
myo-Inositol:NAD+ 2-oxidoreductase | NAD + L-Inositol <-> NADH + H+ + 2-Inosose | cytosol | 1.1.1.18 | GEMMAAP_RS01960 and GEMMAAP_RS08205 | -
ATP:D-glucose 6-phosphotransferase | ATP + D-Glucose <-> ADP + H+ + D-glucose-6-phosphate | cytosol | 2.7.1.1, 2.7.1.2 | GEMMAAP_RS11365 | -

Genes: GEMMAAP_RS03740, GEMMAAP_RS01960, GEMMAAP_RS08205, GEMMAAP_RS12695, GEMMAAP_RS08460, GEMMAAP_RS12685, GEMMAAP_RS05285, GEMMAAP_RS11365